xl1_transposed_filled_constrained (YahyaFarooqi/AntiGEM): Nucleotide Salvage Pathway
Organism: Bacillus subtilis subsp. subtilis str. 168
26 reactions and 24 genes.
The model file names no subsystems; reactions are grouped by the subsystem or pathway that their identifiers have in BiGG, VMH, KEGG or MetaCyc, so a group may be only a fragment of its pathway.

1. Adenylate kinase (ADK1), EC 2.7.4.3
   AMP + ATP <-> 2 ADP  (cytosol)
   Genes: adk

2. Deoxyadenylate kinase (DADK), EC 2.7.4.11, 2.7.4.13, 2.7.4.3
   ATP + DAMP <-> ADP + DADP  (cytosol)
   Genes: adk

3. Nucleoside-diphosphate kinase (ATP:dADP) (NDPK8), EC 2.7.4.6
   ATP + DADP <-> ADP + DATP  (cytosol)
   Genes: ndk

4. ATP:cytidine 5'-phosphotransferase (CYTDK1), EC 2.7.1.48, 2.7.1.213
   ATP + Cytidine -> ADP + CMP + H+  (cytosol)
   Genes: udk

5. Cytidylate kinase (CMP) (CYTK1), EC 2.7.4.25, 2.7.4.14
   ATP + CMP <-> ADP + CDP  (cytosol)
   Genes: cmk

6. Nucleoside-diphosphate kinase (ATP:CDP) (NDPK3), EC 2.7.4.6
   ATP + CDP <-> ADP + CTP  (cytosol)
   Genes: ndk

7. Ribonucleoside-diphosphate reductase (CDP) (RNDR3), EC 1.17.4.1
   CDP + Reduced thioredoxin -> DCDP + H2O + Oxidized thioredoxin  (cytosol)
   Genes: nrdE and nrdF and nrdI

8. Nucleoside-diphosphate kinase (ATP:dCDP) (NDPK7), EC 2.7.4.6
   ATP + DCDP <-> ADP + DCTP  (cytosol)
   Genes: ndk

9. Deoxyguanylate kinase (dGMP:ATP) (DGK1), EC 2.7.4.13, 2.7.4.12, 2.7.4.8
   ATP + DGMP <-> ADP + DGDP  (cytosol)
   Genes: gmk

10. Nucleoside-diphosphate kinase (ATP:dGDP) (NDPK5), EC 2.7.4.6
   ATP + DGDP <-> ADP + DGTP  (cytosol)
   Genes: ndk

11. Nucleoside-diphosphate kinase (ATP:GDP) (NDPK1), EC 2.7.4.6
   ATP + GDP <-> ADP + GTP  (cytosol)
   Genes: ndk

12. Nucleoside-diphosphate kinase (ATP:UDP) (NDPK2), EC 2.7.4.6
   ATP + UDP <-> ADP + UTP  (cytosol)
   Genes: ndk

13. Nicotinate-nucleotide adenylyltransferase (NNATr), EC 2.7.7.18, 2.7.7.1
   ATP + H+ + Nicotinate D-ribonucleotide <-> Deamino-NAD+ + Diphosphate  (cytosol)
   Genes: nadD

14. Ribonucleoside-diphosphate reductase (UDP) (RNDR4), EC 1.17.4.1
   Reduced thioredoxin + UDP -> DUDP + H2O + Oxidized thioredoxin  (cytosol)
   Genes: nrdE and nrdF and nrdI

15. Thymidylate synthase (TMDS), EC 2.1.1.45
   DUMP + 5,10-Methylenetetrahydrofolate -> 7,8-Dihydrofolate + DTMP  (cytosol)
   Genes: thyA or thyB

16. DTMP kinase (DTMPK), EC 2.7.4.13, 2.7.4.12, 2.7.4.9
   ATP + DTMP <-> ADP + DTDP  (cytosol)
   Genes: tmk

17. Nucleoside-diphosphate kinase (ATP:dTDP) (NDPK4), EC 2.7.4.6
   ATP + DTDP <-> ADP + DTTP  (cytosol)
   Genes: ndk

18. 5'-nucleotidase (dTMP) (NTD5), EC 3.1.3.35, 3.1.3.89, 3.1.3.5
   DTMP + H2O -> Phosphate + Thymidine  (cytosol)
   Genes: yfkN

19. Thymidine phosphorylase (TMDPP), EC 2.4.2.4, 2.4.2.2
   Phosphate + Thymidine <-> 2-Deoxy-D-ribose 1-phosphate + Thymine  (cytosol)
   Genes: pdp

20. Purine-nucleoside phosphorylase (Deoxyguanosine) (PUNP4), EC 2.4.2.1, 2.4.2.4
   Deoxyguanosine + Phosphate <-> 2-Deoxy-D-ribose 1-phosphate + Guanine  (cytosol)
   Genes: deoD or pupG

21. Guanine phosphoribosyltransferase (GUAPRT), EC 2.4.2.8, 2.4.2.7, 2.4.2.22
   Guanine + 5-Phospho-alpha-D-ribose 1-diphosphate <-> GMP + Diphosphate  (cytosol)
   Genes: hprT

22. Guanylate kinase (GMP:ATP) (GK1), EC 2.7.4.8
   ATP + GMP <-> ADP + GDP  (cytosol)
   Genes: gmk

23. Hypoxanthine dehydrogenase (HXAND), EC 1.17.1.4
   H2O + Hypoxanthine + NAD+ -> H+ + NADH + Xanthine  (cytosol)
   Genes: pucC or pucE or pucA or pucD or pucB

24. Xanthine phosphoribosyltransferase (XPPT), EC 2.4.2.8, 2.4.2.22
   5-Phospho-alpha-D-ribose 1-diphosphate + Xanthine -> Diphosphate + Xanthosine 5'-phosphate  (cytosol)
   Genes: xpt

25. UMP kinase (UMPK), EC 2.7.4.4, 2.7.4.22, 2.7.4.14
   ATP + UMP -> ADP + UDP  (cytosol)
   Genes: cmk or pyrH

26. Ribonucleoside-diphosphate reductase (ADP) (RNDR1), EC 1.17.4.1
   ADP + Reduced thioredoxin -> DADP + H2O + Oxidized thioredoxin  (cytosol)
   Genes: nrdE and nrdF and nrdI

Genes: adk, udk, cmk, gmk, tmk, hprT, ndk, nadD, nrdE, nrdF, nrdI, pdp, thyA, thyB, yfkN, xpt, pucC, pucE, pucA, pucD, pucB, pyrH, deoD, pupG